De Novo Triacylglycerol Biosynthesis TG(i-21:0/14:0/i-13:0) (SMP0104010, PW105050)

Organism: Mus musculus
Category: Metabolic
Propagated by homology from PW041718

Reactions:
1. NADH + Dihydroxyacetone phosphate + Hydrogen Ion => NAD + Glycerol 3-phosphate; catalyst: Glycerol-3-phosphate dehydrogenase [NAD(+)], cytoplasmic (Gpd1)
2. Isoheneicosanoyl-CoA + Glycerol 3-phosphate => Coenzyme A + LPA(i-21:0/0:0); catalyst: Glycerol-3-phosphate acyltransferase 1, mitochondrial (Gpam)
3. Transport: LPA(i-21:0/0:0) [Mitochondrial Outer Membrane] => LPA(i-21:0/0:0) [Endoplasmic Reticulum Membrane]
4. LPA(i-21:0/0:0) + Tetradecanoyl-CoA => Coenzyme A + PA(i-21:0/14:0); catalyst: 1-acyl-sn-glycerol-3-phosphate acyltransferase beta (Agpat2)
5. Water + PA(i-21:0/14:0) => DG(i-21:0/14:0/0:0) + Phosphate; catalyst: Phosphatidate phosphatase LPIN1 (Lpin1)
6. DG(i-21:0/14:0/0:0) + Isotridecanoyl-CoA => Coenzyme A + TG(i-21:0/14:0/i-13:0); catalyst: Diacylglycerol O-acyltransferase 1 (Dgat1)

Linked pathways:
Glycolysis via Dihydroxyacetone phosphate

Proteins:
Diacylglycerol O-acyltransferase 1 (Dgat1, Q9Z2A7); Glycerol-3-phosphate acyltransferase 1, mitochondrial (Gpam, Q61586); Phosphatidate phosphatase LPIN1 (Lpin1, Q91ZP3); 1-acyl-sn-glycerol-3-phosphate acyltransferase beta (Agpat2, Q8K3K7); Glycerol-3-phosphate dehydrogenase [NAD(+)], cytoplasmic (Gpd1, P13707)

Metabolites:
Coenzyme A; DG(i-21:0/14:0/0:0); Dihydroxyacetone phosphate; Glycerol 3-phosphate; Hydrogen Ion; Isoheneicosanoyl-CoA; Isotridecanoyl-CoA; LPA(i-21:0/0:0); NAD; NADH; PA(i-21:0/14:0); Phosphate; TG(i-21:0/14:0/i-13:0); Tetradecanoyl-CoA; Water

Description:
A triglyceride (TG, triacylglycerol, TAG, or triacylglyceride) is an ester derived from glycerol and three fatty acids. Triglycerides are the main constituents of body fat in humans and other animals, as well as vegetable fat. They are also present in the blood to enable the bidirectional transference of adipose fat and blood glucose from the liver, and are a major component of human skin oils (Wikipedia). De novo biosynthesis of triglycerides is also known as the phosphatidic acid pathway, and it is mainly associated with the liver and adipose tissue. All membrane-localized enzymes are coloured dark green in the image. First, dihydroxyacetone phosphate (or glycerone phosphate) from glycolysis is used by the cytosolic enzyme glycerol-3-phosphate dehydrogenase [NAD(+)] to synthesize sn-glycerol 3-phosphate. Second, the mitochondrial outer membrane enzyme glycerol-3-phosphate acyltransferase esterifies an acyl-group to the sn-1 position of sn-glycerol 3-phosphate to form 1-acyl-sn-glycerol 3-phosphate (lysophosphatidic acid or LPA). The next three steps are localized to the endoplasmic reticulum membrane. The enzyme 1-acyl-sn-glycerol-3-phosphate acyltransferase converts LPA into phosphatidic acid (1,2-diacyl-sn-glycerol 3-phosphate) by esterifying an acyl-group to the sn-2 position of the glycerol backbone. Next, magnesium-dependent phosphatidate phosphatase catalyzes the conversion of phosphatidic acid into diacylglycerol. Last, the enzyme diacylglycerol O-acyltransferase synthesizes triacylglycerol from diacylglycerol and a fatty acyl-CoA.

References:
PMID 8944226